Lactobacillus fermentum strain 47-7 (Tjmoutinho/Lactobacillus): Fatty acid biosynthesis
Organism: Limosilactobacillus fermentum
18 reactions and 4 genes.
The model file names no subsystems; reactions are grouped by the subsystem or pathway that their identifiers have in BiGG, VMH, KEGG or MetaCyc, so a group may be only a fragment of its pathway.

1. Dodecanoyl-[acyl-carrier protein]:malonyl-CoA C-acyltransferase(decarboxylating, oxoacyl- and enoyl-reducing), EC 1.3.1.9, 2.3.1.86
   NADH + 2 H+ + (2E)-Dodecenoyl-[acp] -> NAD + Dodecanoyl-ACP  (cytosol)
   Genes: 1613__SBML_DOTqSBML_DOT__peg_._336

2. dodecanoyl-[acyl-carrier-protein]:malonyl-[acyl-carrier-protein] C-acyltransferase (decarboxylating), EC 2.3.1.179, 2.3.1.180, 2.3.1.41
   Dodecanoyl-ACP + Malonyl-acyl-carrierprotein- -> CO2 + 3-oxotetradecanoyl-acp + ACP  (cytosol)
   Genes: 1613__SBML_DOTqSBML_DOT__peg_._326 and 1613__SBML_DOTqSBML_DOT__peg_._330

3. [Acyl-carrier-protein] acetyltransferase
   CoA + H+ + hexadecanoyl-acp <-> Palmitoyl-CoA + ACP  (cytosol)
   Genes: 1613__SBML_DOTqSBML_DOT__peg_._328

4. Malonyl-CoA:[acyl-carrier-protein] S-malonyltransferase, EC 2.3.1.39, 2.3.1.85, 2.3.1.86
   H+ + Malonyl-CoA + ACP <-> CoA + Malonyl-acyl-carrierprotein-  (cytosol)
   Genes: 1613__SBML_DOTqSBML_DOT__peg_._328

5. butyryl-[acyl-carrier protein]:malonyl-[acyl-carrier-protein] C-acyltransferase (decarboxylating), EC 2.3.1.179, 2.3.1.180, 2.3.1.41
   Butyryl-ACP + Malonyl-acyl-carrierprotein- -> CO2 + 3-Oxohexanoyl-[acp] + ACP  (cytosol)
   Genes: 1613__SBML_DOTqSBML_DOT__peg_._326 and 1613__SBML_DOTqSBML_DOT__peg_._330

6. acetyl-CoA:[acyl-carrier-protein] S-acetyltransferase, EC 2.3.1.179, 2.3.1.180, 2.3.1.38
   Acetyl-CoA + ACP <-> CoA + Acetyl-ACP  (cytosol)
   Genes: 1613__SBML_DOTqSBML_DOT__peg_._326 and 1613__SBML_DOTqSBML_DOT__peg_._330

7. Acyl-[acyl-carrier-protein]:malonyl-[acyl-carrier-protein] C-acyltransferase (decarboxylating), EC 2.3.1.179, 2.3.1.180, 2.3.1.41
   Malonyl-acyl-carrierprotein- + Acetyl-ACP -> CO2 + Acetoacetyl-ACP + ACP  (cytosol)
   Genes: 1613__SBML_DOTqSBML_DOT__peg_._326 and 1613__SBML_DOTqSBML_DOT__peg_._330

8. hexanoyl-[acyl-carrier protein]:malonyl-[acyl-carrier-protein] C-acyltransferase (decarboxylating), EC 2.3.1.179, 2.3.1.180, 2.3.1.41
   H+ + Hexanoyl-ACP + Malonyl-acyl-carrierprotein- -> CO2 + 3-oxooctanoyl-acp + ACP  (cytosol)
   Genes: 1613__SBML_DOTqSBML_DOT__peg_._326 and 1613__SBML_DOTqSBML_DOT__peg_._330

9. Decanoyl-[acyl-carrier protein]:malonyl-[acyl-carrier-protein] C-acyltransferase (decarboxylating), EC 2.3.1.179, 2.3.1.180, 2.3.1.41
   Decanoyl-ACP + Malonyl-acyl-carrierprotein- -> CO2 + 3-oxododecanoyl-acp + ACP  (cytosol)
   Genes: 1613__SBML_DOTqSBML_DOT__peg_._326 and 1613__SBML_DOTqSBML_DOT__peg_._330

10. Tetradecanoyl-[acyl-carrier protein]:malonyl-[acyl-carrier-protein] C-acyltransferase (decarboxylating), EC 2.3.1.179, 2.3.1.180, 2.3.1.41
   Myristoyl-ACP + Malonyl-acyl-carrierprotein- -> CO2 + 3-oxohexadecanoyl-acp + ACP  (cytosol)
   Genes: 1613__SBML_DOTqSBML_DOT__peg_._326 and 1613__SBML_DOTqSBML_DOT__peg_._330

11. Octanoyl-[acyl-carrier protein]:malonyl-[acyl-carrier-protein] C-acyltransferase (decarboxylating), EC 2.3.1.179, 2.3.1.180, 2.3.1.41
   Octanoyl-ACP + Malonyl-acyl-carrierprotein- -> CO2 + 3-oxodecanoyl-acp + ACP  (cytosol)
   Genes: 1613__SBML_DOTqSBML_DOT__peg_._326 and 1613__SBML_DOTqSBML_DOT__peg_._330

12. Decanoyl-[acyl-carrier protein]:malonyl-CoA C-acyltransferase(decarboxylating, oxoacyl- and enoyl-reducing), EC 1.3.1.9, 2.3.1.86
   NADH + 2 H+ + (2E)-Decenoyl-[acp] -> NAD + Decanoyl-ACP  (cytosol)
   Genes: 1613__SBML_DOTqSBML_DOT__peg_._336

13. Butyryl-[acyl-carrier protein]:malonyl-CoA C-acyltransferase(decarboxylating, oxoacyl- and enoyl-reducing), EC 1.3.1.9, 2.3.1.86
   NADH + 2 H+ + But-2-enoyl-[acyl-carrier protein] -> NAD + Butyryl-ACP  (cytosol)
   Genes: 1613__SBML_DOTqSBML_DOT__peg_._336

14. rxn07579, EC 1.3.1.-, 1.3.1.9
   NADH + H+ + (2E)-Octadecenoyl-[acp] <-> NAD + Stearoyl-[acyl-carrier protein]  (cytosol)
   Genes: 1613__SBML_DOTqSBML_DOT__peg_._336

15. Octanoyl-[acyl-carrier protein]:malonyl-CoA C-acyltransferase(decarboxylating, oxoacyl- and enoyl-reducing), EC 1.3.1.9, 2.3.1.86
   NADH + H+ + (2E)-Octenoyl-[acp] -> NAD + Octanoyl-ACP  (cytosol)
   Genes: 1613__SBML_DOTqSBML_DOT__peg_._336

16. Hexadecanoyl-[acyl-carrier protein]:malonyl-CoA C-acyltransferase(decarboxylating, oxoacyl- and enoyl-reducing), EC 1.3.1.9, 2.3.1.86
   NADH + H+ + (2E)-Hexadecenoyl-[acp] -> NAD + hexadecanoyl-acp  (cytosol)
   Genes: 1613__SBML_DOTqSBML_DOT__peg_._336

17. Tetradecanoyl-[acyl-carrier protein]:malonyl-CoA C-acyltransferase(decarboxylating, oxoacyl- and enoyl-reducing), EC 1.3.1.9, 2.3.1.86
   NADH + 2 H+ + (2E)-Tetradecenoyl-[acp] -> NAD + Myristoyl-ACP  (cytosol)
   Genes: 1613__SBML_DOTqSBML_DOT__peg_._336

18. Hexanoyl-[acyl-carrier protein]:malonyl-CoA C-acyltransferase(decarboxylating, oxoacyl- and enoyl-reducing), EC 1.3.1.9, 2.3.1.86
   NADH + H+ + (2E)-Hexenoyl-[acp] -> NAD + Hexanoyl-ACP  (cytosol)
   Genes: 1613__SBML_DOTqSBML_DOT__peg_._336